methylaspartate cycle in an organism or community that the file does not name
Subsystem of BPE_RA10 (Devlin-Moyer/macaw), a genome-scale metabolic model of an organism or community that the file does not name. It holds 8 reactions and 10 genes.

- ATP + coenzyme A + succinate ⇌ ADP + phosphate + succinyl-CoA in the system. succinyl-CoA synthetase;succinyl-CoA synthetase (ADP-forming);succinyl-CoA ligase;succinate-CoA ligase;Succinyl-CoA ligase (EC 6.2.1.5), encoded by BP2540 or BP2541.
- acetyl-CoA + glyoxylate + H2O → coenzyme A + (S)-malate + H+ in the system. malate synthase A;malate synthase G (EC 2.3.3.9), encoded by BP3680.
- (S)-malate + NAD+ ⇌ NADH + oxaloacetate + H+ in the system. malate dehydrogenase;malate dehydrogenase (NAD);malate dehydrogenase (NAD-linked) (EC 1.1.1.37), encoded by BP2365.
- acetyl-CoA + oxaloacetate + H2O → citrate + coenzyme A + H+ in the system. citrate synthase; (EC 2.3.3.16, 2.3.3.1), encoded by BP2358.
- citrate ⇌ cis-aconitate + H2O in the system. aconitase;citrate hydro-lyase (cis-aconitate-forming);aconitate hydratase;citrate dehydratase;Cytoplasmic aconitate hydratase, encoded by BP2014 or BP2021 or BP2369.
- cis-aconitate + H2O ⇌ D-threo-isocitrate in the system. aconitate hydratase;D-threo-isocitrate hydro-lyase (cis-aconitate-forming);aconitase, encoded by BP2014 or BP2021.
- (S)-malate ⇌ fumarate + H2O in the system. fumarase;fumarase B;fumarate hydratase;fumarase C;;fumarase A (EC 4.2.1.2), encoded by BP0248.
- (2S, 3S)-3-methylaspartate ⇌ ammonium + mesaconate in the system. 3-methylaspartase;methylaspartate ammonia-lyase (EC 4.3.1.2), encoded by BP0806.